# De Novo Triacylglycerol Biosynthesis TG(10:0/i-21:0/i-21:0) (SMP0105209, PW106250)

Organism: Rattus norvegicus
Category: Metabolic

## Steps
1. NADH + Dihydroxyacetone phosphate + Hydrogen Ion => NAD + Glycerol 3-phosphate; catalyst: Glycerol-3-phosphate dehydrogenase [NAD(+)], cytoplasmic (Gpd1l)
2. Decanoyl-CoA + Glycerol 3-phosphate => Coenzyme A + LPA(10:0/0:0); catalyst: Glycerol-3-phosphate acyltransferase 2, mitochondrial (Gpat2)
3. Transport: LPA(10:0/0:0) [Mitochondrial Outer Membrane] => LPA(10:0/0:0) [Endoplasmic Reticulum Membrane]
4. Isoheneicosanoyl-CoA + LPA(10:0/0:0) => Coenzyme A + PA(10:0/i-21:0); catalyst: 1-acylglycerol-3-phosphate O-acyltransferase 1
5. Water + PA(10:0/i-21:0) => DG(10:0/i-21:0/0:0) + Phosphate; catalyst: Lipin 2
6. Isoheneicosanoyl-CoA + DG(10:0/i-21:0/0:0) => Coenzyme A + TG(10:0/i-21:0/i-21:0); catalyst: Diacylglycerol O-acyltransferase (Dgat1)

## Linked pathways
Glycolysis via Dihydroxyacetone phosphate

## Proteins
Glycerol-3-phosphate dehydrogenase [NAD(+)] (Gpd1l, D3ZAP9); Glycerol-3-phosphate acyltransferase 2, mitochondrial (Gpat2, D3ZI76); 1-acylglycerol-3-phosphate O-acyltransferase 1; Lipin 2; Diacylglycerol O-acyltransferase 1 (Dgat1, Q9ERM3)

## Metabolites
Coenzyme A; DG(10:0/i-21:0/0:0); Decanoyl-CoA; Dihydroxyacetone phosphate; Glycerol 3-phosphate; Hydrogen Ion; Isoheneicosanoyl-CoA; LPA(10:0/0:0); NAD; NADH; PA(10:0/i-21:0); Phosphate; TG(10:0/i-21:0/i-21:0); Water

## Description
A triglyceride (TG, triacylglycerol, TAG, or triacylglyceride) is an ester derived from glycerol and three fatty acids. Triglycerides are the main constituents of body fat in humans and other animals, as well as vegetable fat. They are also present in the blood to enable the bidirectional transference of adipose fat and blood glucose from the liver, and are a major component of human skin oils (Wikipedia). De novo biosynthesis of triglycerides is also known as the phosphatidic acid pathway, and it is mainly associated with the liver and adipose tissue. All membrane-localized enzymes are coloured dark green in the image. First, dihydroxyacetone phosphate (or glycerone phosphate) from glycolysis is used by the cytosolic enzyme glycerol-3-phosphate dehydrogenase [NAD(+)] to synthesize sn-glycerol 3-phosphate. Second, the mitochondrial outer membrane enzyme glycerol-3-phosphate acyltransferase esterifies an acyl-group to the sn-1 position of sn-glycerol 3-phosphate to form 1-acyl-sn-glycerol 3-phosphate (lysophosphatidic acid or LPA). The next three steps are localized to the endoplasmic reticulum membrane. The enzyme 1-acyl-sn-glycerol-3-phosphate acyltransferase converts LPA into phosphatidic acid (1,2-diacyl-sn-glycerol 3-phosphate) by esterifying an acyl-group to the sn-2 position of the glycerol backbone. Next, magnesium-dependent phosphatidate phosphatase catalyzes the conversion of phosphatidic acid into diacylglycerol. Last, the enzyme diacylglycerol O-acyltransferase synthesizes triacylglycerol from diacylglycerol and a fatty acyl-CoA.